One subsystem of Dyella79_base (Unsaif/metabolic_modelling_advancements), a genome-scale metabolic model of an organism or community that the file does not name: 8 reactions and 15 genes.
The model file names no subsystems; reactions are grouped by the subsystem or pathway that their identifiers have in BiGG, VMH, KEGG or MetaCyc, so a group may be only a fragment of its pathway.

- L-Alanine ⇌ D-Alanine in the cytosol. Alanine racemase (EC 5.1.1.1), encoded by WP_026635248.1.
- D-Alanine + Flavin adenine dinucleotide oxidized + H2O → Flavin adenine dinucleotide reduced + Ammonium + Pyruvate in the cytosol. D-Amino acid dehydrogenase (EC 1.4.99.1), encoded by WP_026635233.1 or WP_035323744.1.
- 2-Oxoglutarate + L-Alanine ⇌ L-Glutamate + Pyruvate in the cytosol. L-alanine transaminase (EC 2.6.1.2), encoded by WP_026633783.1 or WP_026633919.1 or WP_026634099.1 or WP_026634930.1.
- 2-Oxoglutarate + L-Aspartate ⇌ L-Glutamate + Oxaloacetate in the cytosol. Aspartate transaminase (EC 2.6.1.1), encoded by WP_026633050.1 or WP_026633919.1 or WP_026634099.1 or WP_026636105.1 or WP_026636318.1 or WP_026636480.1.
- L-Asparagine + H2O → L-Aspartate + Ammonium in the periplasm. L-asparaginase (EC 3.5.1.38), encoded by WP_026636282.1.
- L-Asparagine + H2O → L-Aspartate + Ammonium in the cytosol. L-asparaginase (EC 3.5.1.38), encoded by WP_026636282.1 or WP_035322351.1.
- L-Aspartate + ATP + L-Glutamine + H2O → AMP + L-Asparagine + L-Glutamate + H+ + Diphosphate in the cytosol. Asparagine synthase (glutamine-hydrolysing) (EC 6.3.5.4), encoded by WP_026635518.1 or WP_026636589.1.
- L-Aspartate + ATP + Ammonium → AMP + L-Asparagine + H+ + Diphosphate in the cytosol. Asparagine synthetase (EC 6.3.1.1), encoded by WP_026636282.1.

Genes: WP_026635248.1, WP_026633783.1, WP_026633919.1, WP_026634099.1, WP_026634930.1, WP_026636282.1, WP_035322351.1, WP_026635518.1, WP_026636589.1, WP_026633050.1, WP_026636105.1, WP_026636318.1, WP_026636480.1, WP_026635233.1, WP_035323744.1

Subsystem: Alanine and Aspartate Metabolism